Biosynthesis of secondary metabolites - Nonlabens sp. MB-3u-79 (part 1 of 2)
KEGG pathway nob01110
Organism: Nonlabens sp. MB-3u-79 (Prokaryotes > Bacteria > Bacteroidota > Nonlabens)
The steps and any description are KEGG's general ones. This genome's genes are matched to them by orthology.
Class: Pathway map

Histidine biosynthesis, PRPP => histidine (module M00026, complete in this genome)
1. 5-Phospho-alpha-D-ribose 1-diphosphate <=> 1-(5-Phospho-D-ribosyl)-ATP. 1-(5-Phospho-D-ribosyl)-ATP + Diphosphate <=> ATP + 5-Phospho-alpha-D-ribose 1-diphosphate (R01071, EC 2.4.2.17). Catalysed by ATP phosphoribosyltransferase: CW736_07060.
2. 1-(5-Phospho-D-ribosyl)-ATP <=> Phosphoribosyl-AMP. 1-(5-Phospho-D-ribosyl)-ATP + H2O <=> Phosphoribosyl-AMP + Diphosphate (R04035, EC 3.6.1.31). Catalysed by phosphoribosyl-AMP cyclohydrolase / phosphoribosyl-ATP pyrophosphohydrolase: CW736_07020.
3. Phosphoribosyl-AMP <=> 5-(5-Phospho-D-ribosylaminoformimino)-1-(5-phosphoribosyl)-imidazole-4-carboxamide. Phosphoribosyl-AMP + H2O <=> 5-(5-Phospho-D-ribosylaminoformimino)-1-(5-phosphoribosyl)-imidazole-4-carboxamide (R04037, EC 3.5.4.19). Catalysed by phosphoribosyl-AMP cyclohydrolase / phosphoribosyl-ATP pyrophosphohydrolase: CW736_07020.
4. 5-(5-Phospho-D-ribosylaminoformimino)-1-(5-phosphoribosyl)-imidazole-4-carboxamide <=> N-(5'-Phospho-D-1'-ribulosylformimino)-5-amino-1-(5''-phospho-D-ribosyl)-4-imidazolecarboxamide (R04640, EC 5.3.1.16). Catalysed by phosphoribosylformimino-5-aminoimidazole carboxamide ribotide isomerase: hisA (CW736_07035).
5. N-(5'-Phospho-D-1'-ribulosylformimino)-5-amino-1-(5''-phospho-D-ribosyl)-4-imidazolecarboxamide <=> D-erythro-1-(Imidazol-4-yl)glycerol 3-phosphate. N-(5'-Phospho-D-1'-ribulosylformimino)-5-amino-1-(5''-phospho-D-ribosyl)-4-imidazolecarboxamide + L-Glutamine <=> D-erythro-1-(Imidazol-4-yl)glycerol 3-phosphate + 1-(5'-Phosphoribosyl)-5-amino-4-imidazolecarboxamide + L-Glutamate (R04558, EC 4.3.2.10). Catalysed by imidazole glycerol-phosphate synthase subunit HisF: CW736_07025; imidazole glycerol-phosphate synthase subunit HisH: hisH (CW736_07040).
6. D-erythro-1-(Imidazol-4-yl)glycerol 3-phosphate <=> 3-(Imidazol-4-yl)-2-oxopropyl phosphate. D-erythro-1-(Imidazol-4-yl)glycerol 3-phosphate <=> 3-(Imidazol-4-yl)-2-oxopropyl phosphate + H2O (R03457, EC 4.2.1.19). Catalysed by imidazoleglycerol-phosphate dehydratase / histidinol-phosphatase: CW736_07045.
7. 3-(Imidazol-4-yl)-2-oxopropyl phosphate <=> L-Histidinol phosphate. L-Histidinol phosphate + 2-Oxoglutarate <=> 3-(Imidazol-4-yl)-2-oxopropyl phosphate + L-Glutamate (R03243, EC 2.6.1.9). Catalysed by histidinol-phosphate aminotransferase: CW736_07050.
8. L-Histidinol phosphate <=> L-Histidinol. L-Histidinol phosphate + H2O <=> L-Histidinol + Orthophosphate (R03013, EC 3.1.3.15). Catalysed by imidazoleglycerol-phosphate dehydratase / histidinol-phosphatase: CW736_07045.
9. L-Histidinol <=> L-Histidinal. L-Histidinol + NAD+ <=> L-Histidinal + NADH + H+ (R03012, EC 1.1.1.23). Catalysed by histidinol dehydrogenase: hisD (CW736_07055).
10. L-Histidinal <=> L-Histidine. L-Histidinal + H2O + NAD+ <=> L-Histidine + NADH + H+ (R01163, EC 1.1.1.23). Catalysed by histidinol dehydrogenase: hisD.

Heme biosynthesis, plants and bacteria, glutamate => heme (module M00121, complete in this genome)
1. L-Glutamate <=> L-Glutamyl-tRNA(Glu). tRNA(Glu) + L-Glutamate + ATP <=> L-Glutamyl-tRNA(Glu) + Diphosphate + AMP (R05578, EC 6.1.1.17). Catalysed by glutamyl-tRNA synthetase: CW736_04355.
2. L-Glutamyl-tRNA(Glu) <=> (S)-4-Amino-5-oxopentanoate. L-Glutamyl-tRNA(Glu) + NADPH + H+ <=> (S)-4-Amino-5-oxopentanoate + tRNA(Glu) + NADP+ (R04109, EC 1.2.1.70). Catalysed by glutamyl-tRNA reductase: hemA (CW736_03320).
3. (S)-4-Amino-5-oxopentanoate <=> 5-Aminolevulinate. 5-Aminolevulinate <=> (S)-4-Amino-5-oxopentanoate (R02272, EC 5.4.3.8). Catalysed by glutamate-1-semialdehyde 2,1-aminomutase: hemL (CW736_00835).
4. 5-Aminolevulinate <=> Porphobilinogen. 2 5-Aminolevulinate <=> Porphobilinogen + 2 H2O (R00036, EC 4.2.1.24). Catalysed by porphobilinogen synthase: CW736_05265.
5. Porphobilinogen <=> Hydroxymethylbilane. 4 Porphobilinogen + H2O <=> Hydroxymethylbilane + 4 Ammonia (R00084, EC 2.5.1.61). Catalysed by hydroxymethylbilane synthase: CW736_03310.
6. Hydroxymethylbilane <=> Uroporphyrinogen III. Hydroxymethylbilane <=> Uroporphyrinogen III + H2O (R03165, EC 4.2.1.75). Catalysed by uroporphyrinogen-III synthase: CW736_02925.
7. Uroporphyrinogen III <=> Coproporphyrinogen III. Uroporphyrinogen III <=> Coproporphyrinogen III + 4 CO2 (R03197, EC 4.1.1.37). Catalysed by uroporphyrinogen decarboxylase: hemE (CW736_03425).
8. Coproporphyrinogen III <=> Protoporphyrinogen IX. Coproporphyrinogen III + Oxygen <=> Protoporphyrinogen IX + 2 CO2 + 2 H2O (R03220, EC 1.3.3.3). Catalysed by coproporphyrinogen III oxidase: CW736_03435. Alternatively: Coproporphyrinogen III + 2 S-Adenosyl-L-methionine <=> Protoporphyrinogen IX + 2 CO2 + 2 L-Methionine + 2 5'-Deoxyadenosine (R06895, EC 1.3.98.3). Catalysed by oxygen-independent coproporphyrinogen III oxidase: hemN (CW736_08315).
9. Protoporphyrinogen IX => Protoporphyrin. Protoporphyrinogen IX + 3 Acceptor <=> Protoporphyrin + 3 Reduced acceptor (R12605, EC 1.3.99.-). Catalysed by protoporphyrinogen IX oxidase: CW736_07595.
10. Protoporphyrin <=> Heme. Protoporphyrin + Fe2+ <=> Heme + 2 H+ (R00310, EC 4.98.1.1). Catalysed by protoporphyrin/coproporphyrin ferrochelatase: CW736_05460.

Lysine biosynthesis, DAP aminotransferase pathway, aspartate => lysine (module M00527, complete in this genome)
1. L-Aspartate <=> 4-Phospho-L-aspartate. ATP + L-Aspartate <=> ADP + 4-Phospho-L-aspartate (R00480, EC 2.7.2.4). Catalysed by aspartate kinase: CW736_05770.
2. 4-Phospho-L-aspartate <=> L-Aspartate 4-semialdehyde. L-Aspartate 4-semialdehyde + Orthophosphate + NADP+ <=> 4-Phospho-L-aspartate + NADPH + H+ (R02291, EC 1.2.1.11). Catalysed by aspartate-semialdehyde dehydrogenase: CW736_04660.
3. L-Aspartate 4-semialdehyde <=> (2S,4S)-4-Hydroxy-2,3,4,5-tetrahydrodipicolinate. L-Aspartate 4-semialdehyde + Pyruvate <=> (2S,4S)-4-Hydroxy-2,3,4,5-tetrahydrodipicolinate + H2O (R10147, EC 4.3.3.7). Catalysed by 4-hydroxy-tetrahydrodipicolinate synthase: CW736_13895.
4. (2S,4S)-4-Hydroxy-2,3,4,5-tetrahydrodipicolinate <=> 2,3,4,5-Tetrahydrodipicolinate. 2,3,4,5-Tetrahydrodipicolinate + NAD+ + H2O <=> (2S,4S)-4-Hydroxy-2,3,4,5-tetrahydrodipicolinate + NADH + H+ (R04198, EC 1.17.1.8). Catalysed by 4-hydroxy-tetrahydrodipicolinate reductase: dapB (CW736_10505). Alternatively: 2,3,4,5-Tetrahydrodipicolinate + NADP+ + H2O <=> (2S,4S)-4-Hydroxy-2,3,4,5-tetrahydrodipicolinate + NADPH + H+ (R04199, EC 1.17.1.8). Catalysed by 4-hydroxy-tetrahydrodipicolinate reductase: dapB.
5. 2,3,4,5-Tetrahydrodipicolinate <=> LL-2,6-Diaminoheptanedioate. LL-2,6-Diaminoheptanedioate + 2-Oxoglutarate <=> 2,3,4,5-Tetrahydrodipicolinate + L-Glutamate + H2O (R07613, EC 2.6.1.83). Catalysed by LL-diaminopimelate aminotransferase: CW736_02550.
6. LL-2,6-Diaminoheptanedioate <=> meso-2,6-Diaminoheptanedioate (R02735, EC 5.1.1.7). Catalysed by diaminopimelate epimerase: CW736_11265.
7. meso-2,6-Diaminoheptanedioate <=> L-Lysine. meso-2,6-Diaminoheptanedioate <=> L-Lysine + CO2 (R00451, EC 4.1.1.20). Catalysed by diaminopimelate decarboxylase: lysA (CW736_10540).

Tryptophan biosynthesis, chorismate => tryptophan (module M00023, complete in this genome)
1. Chorismate <=> Anthranilate. Chorismate + Ammonia <=> Anthranilate + Pyruvate + H2O (R00985, EC 4.1.3.27). Catalysed by anthranilate synthase component I: CW736_07100; anthranilate synthase component II: CW736_07090. Alternatively: Chorismate + L-Glutamine <=> Anthranilate + Pyruvate + L-Glutamate (R00986, EC 4.1.3.27). Catalysed by anthranilate synthase component I: CW736_07100; anthranilate synthase component II: CW736_07090.
2. Anthranilate <=> N-(5-Phospho-D-ribosyl)anthranilate. N-(5-Phospho-D-ribosyl)anthranilate + Diphosphate <=> Anthranilate + 5-Phospho-alpha-D-ribose 1-diphosphate (R01073, EC 2.4.2.18). Catalysed by anthranilate phosphoribosyltransferase: trpD (CW736_07085).
3. N-(5-Phospho-D-ribosyl)anthranilate <=> 1-(2-Carboxyphenylamino)-1-deoxy-D-ribulose 5-phosphate (R03509, EC 5.3.1.24). Catalysed by phosphoribosylanthranilate isomerase: CW736_07075.
4. 1-(2-Carboxyphenylamino)-1-deoxy-D-ribulose 5-phosphate <=> Indoleglycerol phosphate. 1-(2-Carboxyphenylamino)-1-deoxy-D-ribulose 5-phosphate <=> Indoleglycerol phosphate + CO2 + H2O (R03508, EC 4.1.1.48). Catalysed by indole-3-glycerol phosphate synthase: CW736_07080.
5. Indoleglycerol phosphate <=> L-Tryptophan. L-Serine + Indoleglycerol phosphate <=> L-Tryptophan + D-Glyceraldehyde 3-phosphate + H2O (R02722, EC 4.2.1.20). Catalysed by tryptophan synthase alpha chain: CW736_07065; tryptophan synthase beta chain: trpB (CW736_07070).

Lycopene biosynthesis, geranylgeranyl-PP => lycopene (module M00097, complete in this genome)
1. Geranylgeranyl diphosphate <=> Prephytoene diphosphate. 2 Geranylgeranyl diphosphate <=> Diphosphate + Prephytoene diphosphate (R02065, EC 2.5.1.32). Catalysed by 15-cis-phytoene synthase: CW736_08200.
2. Prephytoene diphosphate <=> 15-cis-Phytoene. Prephytoene diphosphate <=> Diphosphate + 15-cis-Phytoene (R04218, EC 2.5.1.32). Catalysed by 15-cis-phytoene synthase: CW736_08200.
3. 15-cis-Phytoene <=> 15,9'-dicis-Phytofluene. Reaction R09653. No gene is listed for this step.
4. 15,9'-dicis-Phytofluene <=> 9,15,9'-tricis-zeta-Carotene. Reaction R09654. No gene is listed for this step.
5. 9,15,9'-tricis-zeta-Carotene <=> 9,9'-dicis-zeta-Carotene. Reaction R09655. No gene is listed for this step.
6. 9,9'-dicis-zeta-Carotene <=> 7,9,9'-tricis-Neurosporene. Reaction R09656. No gene is listed for this step.
7. 7,9,9'-tricis-Neurosporene <=> 7,9,7',9'-tetracis-Lycopene. Reaction R09658. No gene is listed for this step.
8. 7,9,7',9'-tetracis-Lycopene <=> Lycopene. Reaction R07512. No gene is listed for this step.
9. From the product of step 2: 15-cis-Phytoene <=> all-trans-Phytofluene. 15-cis-Phytoene + Acceptor <=> all-trans-Phytofluene + Reduced acceptor (R09692, EC 1.3.99.28, 1.3.99.29, 1.3.99.31). Catalysed by phytoene desaturase: CW736_08205.
10. all-trans-Phytofluene <=> all-trans-zeta-Carotene. all-trans-Phytofluene + Acceptor <=> all-trans-zeta-Carotene + Reduced acceptor (R04787, EC 1.3.99.28, 1.3.99.29, 1.3.99.31). Catalysed by phytoene desaturase: CW736_08205.
11. all-trans-zeta-Carotene <=> all-trans-Neurosporene. all-trans-zeta-Carotene + Reduced acceptor + Oxygen <=> all-trans-Neurosporene + 2 H2O + Acceptor (R04798, EC 1.3.99.26, 1.3.99.28, 1.3.99.31). Catalysed by phytoene desaturase: CW736_08205.
12. all-trans-Neurosporene <=> Lycopene. all-trans-Neurosporene + Reduced acceptor + Oxygen <=> Lycopene + Acceptor + 2 H2O (R04800, EC 1.3.99.26, 1.3.99.31). Catalysed by phytoene desaturase: CW736_08205.

dTDP-L-Rha biosynthesis, Glc-1P => dTDP-L-Rha (module M00793, complete in this genome)
1. D-Glucose 1-phosphate <=> dTDP-glucose. dTTP + D-Glucose 1-phosphate <=> Diphosphate + dTDP-glucose (R02328, EC 2.7.7.24). Catalysed by glucose-1-phosphate thymidylyltransferase: CW736_03975, rfbA (CW736_09155).
2. dTDP-glucose <=> dTDP-4-oxo-6-deoxy-D-glucose. dTDP-glucose <=> dTDP-4-oxo-6-deoxy-D-glucose + H2O (R06513, EC 4.2.1.46). Catalysed by dTDP-glucose 4,6-dehydratase: CW736_04545, rfbB (CW736_09145).
3. dTDP-4-oxo-6-deoxy-D-glucose <=> dTDP-4-dehydro-beta-L-rhamnose (R06514, EC 5.1.3.13). Catalysed by dTDP-4-dehydrorhamnose 3,5-epimerase: rfbC (CW736_04270).
4. dTDP-4-dehydro-beta-L-rhamnose <=> dTDP-L-rhamnose. dTDP-L-rhamnose + NADP+ <=> dTDP-4-dehydro-beta-L-rhamnose + NADPH + H+ (R02777, EC 1.1.1.133). Catalysed by dTDP-4-dehydrorhamnose reductase: rfbD (CW736_04265).

Zeaxanthin biosynthesis, lycopene => beta-carotene => zeaxanthin (module M01045, complete in this genome)
1. Lycopene <=> gamma-Carotene (R05341, EC 5.5.1.19). Catalysed by lycopene beta-cyclase: CW736_08180.
2. gamma-Carotene <=> beta-Carotene (R03824, EC 5.5.1.19). Catalysed by lycopene beta-cyclase: CW736_08180.
3. beta-Carotene <=> beta-Cryptoxanthin. beta-Carotene + 2 Reduced ferredoxin + H+ + Oxygen <=> beta-Cryptoxanthin + 2 Oxidized ferredoxin + H2O (R07558, EC 1.14.15.24). Catalysed by beta-carotene 3-hydroxylase: CW736_08195.
4. beta-Cryptoxanthin <=> Zeaxanthin. beta-Cryptoxanthin + 2 Reduced ferredoxin + H+ + Oxygen <=> Zeaxanthin + 2 Oxidized ferredoxin + H2O (R07559, EC 1.14.15.24). Catalysed by beta-carotene 3-hydroxylase: CW736_08195.

C10-C20 isoprenoid biosynthesis, bacteria (module M00364, complete in this genome)
1. Dimethylallyl diphosphate + Isopentenyl diphosphate <=> Geranyl diphosphate. Dimethylallyl diphosphate + Isopentenyl diphosphate <=> Diphosphate + Geranyl diphosphate (R01658, EC 2.5.1.1). Catalysed by geranylgeranyl diphosphate synthase, type II: CW736_05730.
2. Geranyl diphosphate + Isopentenyl diphosphate <=> trans,trans-Farnesyl diphosphate. Geranyl diphosphate + Isopentenyl diphosphate <=> Diphosphate + trans,trans-Farnesyl diphosphate (R02003, EC 2.5.1.10). Catalysed by geranylgeranyl diphosphate synthase, type II: CW736_05730.
3. trans,trans-Farnesyl diphosphate + Isopentenyl diphosphate <=> Geranylgeranyl diphosphate. trans,trans-Farnesyl diphosphate + Isopentenyl diphosphate <=> Diphosphate + Geranylgeranyl diphosphate (R02061, EC 2.5.1.29). Catalysed by geranylgeranyl diphosphate synthase, type II: CW736_05730.

Riboflavin biosynthesis, plants and bacteria, GTP => riboflavin/FMN/FAD (module M00125, partly present)
1. GTP <=> 2,5-Diamino-6-(5-phospho-D-ribosylamino)pyrimidin-4(3H)-one. GTP + 4 H2O <=> Formate + 2,5-Diamino-6-(5-phospho-D-ribosylamino)pyrimidin-4(3H)-one + 2 Orthophosphate (R00425, EC 3.5.4.25). Catalysed by 3,4-dihydroxy 2-butanone 4-phosphate synthase / GTP cyclohydrolase II: ribB (CW736_09350).
2. 2,5-Diamino-6-(5-phospho-D-ribosylamino)pyrimidin-4(3H)-one <=> 5-Amino-6-(5'-phosphoribosylamino)uracil. 2,5-Diamino-6-(5-phospho-D-ribosylamino)pyrimidin-4(3H)-one + H2O <=> 5-Amino-6-(5'-phosphoribosylamino)uracil + Ammonia (R03459, EC 3.5.4.26). Catalysed by diaminohydroxyphosphoribosylaminopyrimidine deaminase / 5-amino-6-(5-phosphoribosylamino)uracil reductase: ribD (CW736_13950).
3. 5-Amino-6-(5'-phosphoribosylamino)uracil <=> 5-Amino-6-(5'-phospho-D-ribitylamino)uracil. 5-Amino-6-(5'-phospho-D-ribitylamino)uracil + NADP+ <=> 5-Amino-6-(5'-phosphoribosylamino)uracil + NADPH + H+ (R03458, EC 1.1.1.193). Catalysed by diaminohydroxyphosphoribosylaminopyrimidine deaminase / 5-amino-6-(5-phosphoribosylamino)uracil reductase: ribD.
4. 5-Amino-6-(5'-phospho-D-ribitylamino)uracil <=> 5-Amino-6-(1-D-ribitylamino)uracil. Reaction R07280. No gene is listed for this step.
5. New starting compound: D-Ribulose 5-phosphate <=> L-3,4-Dihydroxybutan-2-one 4-phosphate. D-Ribulose 5-phosphate <=> L-3,4-Dihydroxybutan-2-one 4-phosphate + Formate (R07281, EC 4.1.99.12). Catalysed by 3,4-dihydroxy 2-butanone 4-phosphate synthase / GTP cyclohydrolase II: ribB.
6. 5-Amino-6-(1-D-ribitylamino)uracil + L-3,4-Dihydroxybutan-2-one 4-phosphate <=> 6,7-Dimethyl-8-(D-ribityl)lumazine. 5-Amino-6-(1-D-ribitylamino)uracil + L-3,4-Dihydroxybutan-2-one 4-phosphate <=> 6,7-Dimethyl-8-(D-ribityl)lumazine + 2 H2O + Orthophosphate (R04457, EC 2.5.1.78). Catalysed by 6,7-dimethyl-8-ribityllumazine synthase: CW736_13510.
7. 6,7-Dimethyl-8-(D-ribityl)lumazine <=> Riboflavin. 2 6,7-Dimethyl-8-(D-ribityl)lumazine <=> Riboflavin + 5-Amino-6-(1-D-ribitylamino)uracil (R00066, EC 2.5.1.9). Catalysed by riboflavin synthase: CW736_05115.
8. Riboflavin <=> FMN. ATP + Riboflavin <=> ADP + FMN (R00549, EC 2.7.1.26). Catalysed by riboflavin kinase / FMN adenylyltransferase: CW736_05920.
9. FMN <=> FAD. ATP + FMN <=> Diphosphate + FAD (R00161, EC 2.7.7.2). Catalysed by riboflavin kinase / FMN adenylyltransferase: CW736_05920.

Menaquinone biosynthesis, chorismate (+ polyprenyl-PP) => menaquinol (module M00116, partly present)
1. Chorismate <=> Isochorismate (R01717, EC 5.4.4.2). Catalysed by isochorismate synthase: CW736_09460.
2. Isochorismate <=> 2-Succinyl-5-enolpyruvyl-6-hydroxy-3-cyclohexene-1-carboxylate. Isochorismate + 2-Oxoglutarate <=> 2-Succinyl-5-enolpyruvyl-6-hydroxy-3-cyclohexene-1-carboxylate + CO2 (R08165, EC 2.2.1.9). Catalysed by 2-succinyl-5-enolpyruvyl-6-hydroxy-3-cyclohexene-1-carboxylate synthase: menD (CW736_09470).
3. 2-Succinyl-5-enolpyruvyl-6-hydroxy-3-cyclohexene-1-carboxylate <=> (1R,6R)-6-Hydroxy-2-succinylcyclohexa-2,4-diene-1-carboxylate. Reaction R08166. No gene is listed for this step.
4. (1R,6R)-6-Hydroxy-2-succinylcyclohexa-2,4-diene-1-carboxylate <=> 2-Succinylbenzoate. 2-Succinylbenzoate + H2O <=> (1R,6R)-6-Hydroxy-2-succinylcyclohexa-2,4-diene-1-carboxylate (R04031, EC 4.2.1.113). Catalysed by o-succinylbenzoate synthase: CW736_00025.
5. 2-Succinylbenzoate <=> 2-Succinylbenzoyl-CoA. ATP + 2-Succinylbenzoate + CoA <=> AMP + Diphosphate + 2-Succinylbenzoyl-CoA (R04030, EC 6.2.1.26). Catalysed by o-succinylbenzoate---CoA ligase: CW736_00015.
6. 2-Succinylbenzoyl-CoA <=> 1,4-Dihydroxy-2-naphthoyl-CoA. 2-Succinylbenzoyl-CoA <=> 1,4-Dihydroxy-2-naphthoyl-CoA + H2O (R07263, EC 4.1.3.36). Catalysed by naphthoate synthase: CW736_09510.
7. 1,4-Dihydroxy-2-naphthoyl-CoA <=> 1,4-Dihydroxy-2-naphthoate. 1,4-Dihydroxy-2-naphthoyl-CoA + H2O <=> 1,4-Dihydroxy-2-naphthoate + CoA (R07262, EC 3.1.2.28). Catalysed by 1,4-dihydroxy-2-naphthoyl-CoA hydrolase: CW736_09455.
8. 1,4-Dihydroxy-2-naphthoate + all-trans-Polyprenyl diphosphate <=> Demethylmenaquinol. all-trans-Polyprenyl diphosphate + 1,4-Dihydroxy-2-naphthoate <=> Demethylmenaquinol + Diphosphate + CO2 (R10757, EC 2.5.1.74). Catalysed by 1,4-dihydroxy-2-naphthoate polyprenyltransferase: menA (CW736_09395).
9. Demethylmenaquinol <=> Menaquinol. Demethylmenaquinol + S-Adenosyl-L-methionine <=> Menaquinol + S-Adenosyl-L-homocysteine (R09736, EC 2.1.1.163). Catalysed by demethylmenaquinone methyltransferase / 2-methoxy-6-polyprenyl-1,4-benzoquinol methylase: CW736_06405.

Shikimate pathway, phosphoenolpyruvate + erythrose-4P => chorismate (module M00022, partly present)
1. Phosphoenolpyruvate + D-Erythrose 4-phosphate <=> 2-Dehydro-3-deoxy-D-arabino-heptonate 7-phosphate. Reaction R01826. No gene is listed for this step.
2. 2-Dehydro-3-deoxy-D-arabino-heptonate 7-phosphate <=> 3-Dehydroquinate. 2-Dehydro-3-deoxy-D-arabino-heptonate 7-phosphate <=> 3-Dehydroquinate + Orthophosphate (R03083, EC 4.2.3.4). Catalysed by 3-dehydroquinate synthase: aroB (CW736_10560).
3. 3-Dehydroquinate <=> 3-Dehydroshikimate. 3-Dehydroquinate <=> 3-Dehydroshikimate + H2O (R03084, EC 4.2.1.10). Catalysed by 3-dehydroquinate dehydratase II: aroQ (CW736_01065).
4. 3-Dehydroshikimate <=> Shikimate. Reaction R02413. No gene is listed for this step.
5. Shikimate <=> Shikimate 3-phosphate. ATP + Shikimate <=> ADP + Shikimate 3-phosphate (R02412, EC 2.7.1.71). Catalysed by shikimate kinase: CW736_08225.
6. Shikimate 3-phosphate <=> 5-O-(1-Carboxyvinyl)-3-phosphoshikimate. Phosphoenolpyruvate + Shikimate 3-phosphate <=> Orthophosphate + 5-O-(1-Carboxyvinyl)-3-phosphoshikimate (R03460, EC 2.5.1.19). Catalysed by 3-phosphoshikimate 1-carboxyvinyltransferase: CW736_02505.
7. 5-O-(1-Carboxyvinyl)-3-phosphoshikimate <=> Chorismate. 5-O-(1-Carboxyvinyl)-3-phosphoshikimate <=> Chorismate + Orthophosphate (R01714, EC 4.2.3.5). Catalysed by chorismate synthase: CW736_10375.

Glyoxylate cycle (module M00012, partly present)
1. Acetyl-CoA + Oxaloacetate <=> Citrate. Citrate + CoA <=> Acetyl-CoA + H2O + Oxaloacetate (R00351, EC 2.3.3.1). Catalysed by citrate synthase: gltA (CW736_07500).
2. Citrate <=> cis-Aconitate. Citrate <=> cis-Aconitate + H2O (R01325, EC 4.2.1.3). Catalysed by aconitate hydratase: CW736_08165, CW736_11800.
3. cis-Aconitate <=> Isocitrate. Isocitrate <=> cis-Aconitate + H2O (R01900, EC 4.2.1.3). Catalysed by aconitate hydratase: CW736_08165, CW736_11800.
4. Isocitrate <=> Glyoxylate. Reaction R00479. No gene is listed for this step.
5. Acetyl-CoA + Glyoxylate => (S)-Malate. Reaction R00472 or R00473 then R10612. No gene is listed for this step.
6. (S)-Malate <=> Oxaloacetate. (S)-Malate + NAD+ <=> Oxaloacetate + NADH + H+ (R00342, EC 1.1.1.37). Catalysed by malate dehydrogenase: mdh (CW736_01355).

Pantothenate biosynthesis, valine/L-aspartate => pantothenate (module M00119, partly present)
1. L-Valine <=> 3-Methyl-2-oxobutanoic acid. L-Valine + 2-Oxoglutarate <=> 3-Methyl-2-oxobutanoic acid + L-Glutamate (R01214, EC 2.6.1.42). Catalysed by branched-chain amino acid aminotransferase: CW736_09995, CW736_10445.
2. 3-Methyl-2-oxobutanoic acid <=> 2-Dehydropantoate. 5,10-Methylenetetrahydrofolate + 3-Methyl-2-oxobutanoic acid + H2O <=> Tetrahydrofolate + 2-Dehydropantoate (R01226, EC 2.1.2.11). Catalysed by 3-methyl-2-oxobutanoate hydroxymethyltransferase: panB (CW736_10655).
3. 2-Dehydropantoate <=> (R)-Pantoate. Reaction R02472. No gene is listed for this step.
4. New starting compound: L-Aspartate <=> beta-Alanine. L-Aspartate <=> beta-Alanine + CO2 (R00489, EC 4.1.1.11). Catalysed by aspartate 1-decarboxylase: CW736_05175.
5. (R)-Pantoate + beta-Alanine <=> Pantothenate. ATP + (R)-Pantoate + beta-Alanine <=> AMP + Diphosphate + Pantothenate (R02473, EC 6.3.2.1). Catalysed by pantoate--beta-alanine ligase: CW736_05180.

Threonine biosynthesis, aspartate => homoserine => threonine (module M00018, partly present)
1. L-Aspartate <=> 4-Phospho-L-aspartate. Reaction R00480 (CW736_05770), as in step 1 of module M00527.
2. 4-Phospho-L-aspartate <=> L-Aspartate 4-semialdehyde. Reaction R02291 (CW736_04660), as in step 2 of module M00527.
3. L-Aspartate 4-semialdehyde <=> L-Homoserine. L-Homoserine + NAD+ <=> L-Aspartate 4-semialdehyde + NADH + H+ (R01773, EC 1.1.1.3). Catalysed by homoserine dehydrogenase: CW736_06310. Alternatively: L-Homoserine + NADP+ <=> L-Aspartate 4-semialdehyde + NADPH + H+ (R01775, EC 1.1.1.3). Catalysed by homoserine dehydrogenase: CW736_06310.
4. L-Homoserine <=> O-Phospho-L-homoserine. Reaction R01771. No gene is listed for this step.
5. O-Phospho-L-homoserine <=> L-Threonine. Reaction R01466. No gene is listed for this step.

C5 isoprenoid biosynthesis, mevalonate pathway (module M00095, partly present)
1. Acetyl-CoA <=> Acetoacetyl-CoA. 2 Acetyl-CoA <=> CoA + Acetoacetyl-CoA (R00238, EC 2.3.1.16, 2.3.1.9). Catalysed by acetyl-CoA C-acetyltransferase: CW736_09565; acetyl-CoA acyltransferase: CW736_09745.
2. Acetoacetyl-CoA + Acetyl-CoA <=> (S)-3-Hydroxy-3-methylglutaryl-CoA. Reaction R01978. No gene is listed for this step.
3. (S)-3-Hydroxy-3-methylglutaryl-CoA <=> (R)-Mevalonate. Reaction R02082. No gene is listed for this step.
4. (R)-Mevalonate <=> (R)-5-Phosphomevalonate. ATP + (R)-Mevalonate <=> ADP + (R)-5-Phosphomevalonate (R02245, EC 2.7.1.36). Catalysed by mevalonate kinase: CW736_02400.
5. (R)-5-Phosphomevalonate <=> (R)-5-Diphosphomevalonate. Reaction R03245. No gene is listed for this step.
6. (R)-5-Diphosphomevalonate <=> Isopentenyl diphosphate. ATP + (R)-5-Diphosphomevalonate <=> ADP + Orthophosphate + Isopentenyl diphosphate + CO2 (R01121, EC 4.1.1.33). Catalysed by diphosphomevalonate decarboxylase: CW736_02405.
7. Isopentenyl diphosphate <=> Dimethylallyl diphosphate (R01123, EC 5.3.3.2). Catalysed by isopentenyl-diphosphate Delta-isomerase: CW736_01690.

Phenylalanine biosynthesis, chorismate => phenylpyruvate => phenylalanine (module M00024, partly present)
1. Chorismate <=> Prephenate (R01715, EC 5.4.99.5). Catalysed by chorismate mutase: CW736_02540.
2. Prephenate <=> Phenylpyruvate. Prephenate <=> Phenylpyruvate + H2O + CO2 (R01373, EC 4.2.1.51). Catalysed by prephenate dehydratase: CW736_02555.
3. Phenylpyruvate <=> L-Phenylalanine. L-Phenylalanine + 2-Oxoglutarate <=> Phenylpyruvate + L-Glutamate (R00694, EC 2.6.1.1, 2.6.1.9). Catalysed by aspartate aminotransferase: CW736_06420, CW736_07170; histidinol-phosphate aminotransferase: CW736_07050.

Trehalose biosynthesis, D-glucose-1P => trehalose (module M00565, partly present)
1. D-Glucose 1-phosphate <=> ADP-glucose. ATP + D-Glucose 1-phosphate <=> Diphosphate + ADP-glucose (R00948, EC 2.7.7.27). Catalysed by glucose-1-phosphate adenylyltransferase: CW736_06910.
2. ADP-glucose <=> Amylose. ADP-glucose + Amylose <=> ADP + Amylose (R02421, EC 2.4.1.21). Catalysed by starch synthase: CW736_05185, CW736_06905.
3. Amylose <=> Starch (R02110, EC 2.4.1.18). Catalysed by 1,4-alpha-glucan branching enzyme: CW736_06915.
4. Starch <=> Maltodextrin. Reaction R11261. No gene is listed for this step.
5. Maltodextrin <=> 1-alpha-D-[(1->4)-alpha-D-Glucosyl](n-1)-alpha-D-glucopyranoside. Reaction R01824. No gene is listed for this step.
6. 1-alpha-D-[(1->4)-alpha-D-Glucosyl](n-1)-alpha-D-glucopyranoside <=> alpha,alpha-Trehalose. Reaction R11256. No gene is listed for this step.

Lutein biosynthesis, plants, lycopene => lutein (module M01040, partly present)
1. Lycopene <=> delta-Carotene. Reaction R06963. No gene is listed for this step.
2. delta-Carotene <=> alpha-Carotene (R06962, EC 5.5.1.19). Catalysed by lycopene beta-cyclase: CW736_08180.
3. alpha-Carotene <=> Zeinoxanthin. alpha-Carotene + 2 Reduced ferredoxin + H+ + Oxygen <=> Zeinoxanthin + 2 Oxidized ferredoxin + H2O (R07530, EC 1.14.15.24). Catalysed by beta-carotene 3-hydroxylase: CW736_08195.
4. Zeinoxanthin <=> Lutein. Reaction R07531. No gene is listed for this step.

Further reactions
  7,9,12-Octaketide intermediate 3 <=> Octaketide bicyclic intermediate. 7,9,12-Octaketide intermediate 3 <=> Octaketide bicyclic intermediate + H2O (R09305, EC 4.-.-.-). Catalysed by cyclase: CW736_00070.
  3-Oxo-OPC8-CoA <=> OPC6-CoA. OPC6-CoA + Acetyl-CoA <=> CoA + 3-Oxo-OPC8-CoA (R07891, EC 2.3.1.16). Catalysed by acetyl-CoA acyltransferase: CW736_09745.
  3-Oxo-OPC6-CoA <=> OPC4-CoA. OPC4-CoA + Acetyl-CoA <=> CoA + 3-Oxo-OPC6-CoA (R07895, EC 2.3.1.16). Catalysed by acetyl-CoA acyltransferase: CW736_09745.
  3-Oxo-OPC4-CoA <=> (+)-7-Isojasmonic acid CoA. (+)-7-Isojasmonic acid CoA + Acetyl-CoA <=> CoA + 3-Oxo-OPC4-CoA (R07899, EC 2.3.1.16). Catalysed by acetyl-CoA acyltransferase: CW736_09745.
  (S)-3-Hydroxy-3-methylglutaryl-CoA <=> (R)-Mevalonate. (R)-Mevalonate + CoA + 2 NAD+ <=> (S)-3-Hydroxy-3-methylglutaryl-CoA + 2 NADH + 2 H+ (R02081, EC 1.1.1.88). Catalysed by hydroxymethylglutaryl-CoA reductase: CW736_01920.
  (S)-3-Methyl-2-oxopentanoic acid <=> L-Isoleucine. L-Isoleucine + 2-Oxoglutarate <=> (S)-3-Methyl-2-oxopentanoic acid + L-Glutamate (R02199, EC 2.6.1.42). Catalysed by branched-chain amino acid aminotransferase: CW736_09995, CW736_10445.
  Glycine <=> L-Serine. 5,10-Methylenetetrahydrofolate + Glycine + H2O <=> Tetrahydrofolate + L-Serine (R00945, EC 2.1.2.1). Catalysed by glycine hydroxymethyltransferase: glyA (CW736_08995).
  Glycine <=> Ammonia. Glycine + Tetrahydrofolate + NAD+ <=> 5,10-Methylenetetrahydrofolate + Ammonia + CO2 + NADH + H+ (R01221, EC 1.4.1.27). Catalysed by glycine cleavage system P protein (glycine dehydrogenase): gcvP (CW736_13420); dihydrolipoyl dehydrogenase: lpdA (CW736_01050), lpdA (CW736_09120); glycine cleavage system T protein (aminomethyltransferase): gcvT (CW736_09525); glycine cleavage system H protein: gcvH (CW736_02975).
  2-Methoxy-6-all-trans-polyprenyl-1,4-benzoquinol <=> 5-Methoxy-2-methyl-3-(all-trans-polyprenyl)benzene-1,4-diol. S-Adenosyl-L-methionine + 2-Methoxy-6-all-trans-polyprenyl-1,4-benzoquinol <=> S-Adenosyl-L-homocysteine + 5-Methoxy-2-methyl-3-(all-trans-polyprenyl)benzene-1,4-diol (R09737, EC 2.1.1.201). Catalysed by demethylmenaquinone methyltransferase / 2-methoxy-6-polyprenyl-1,4-benzoquinol methylase: CW736_06405.
  D-Fructose 6-phosphate <=> D-Mannose 6-phosphate. D-Mannose 6-phosphate <=> D-Fructose 6-phosphate (R00772, EC 5.3.1.8). Catalysed by mannose-6-phosphate isomerase: CW736_00255, CW736_02750, CW736_09185.
  D-Mannose 6-phosphate <=> D-Mannose 1-phosphate (R01818, EC 5.4.2.8). Catalysed by phosphomannomutase: glmM (CW736_12375).
  D-Mannose 1-phosphate <=> GDP-mannose. GTP + D-Mannose 1-phosphate <=> Diphosphate + GDP-mannose (R00885, EC 2.7.7.13). Catalysed by mannose-1-phosphate guanylyltransferase: CW736_13790.
  D-Glyceraldehyde 3-phosphate + Pyruvate <=> 1-Deoxy-D-xylulose 5-phosphate. Pyruvate + D-Glyceraldehyde 3-phosphate <=> 1-Deoxy-D-xylulose 5-phosphate + CO2 (R05636, EC 2.2.1.7). Catalysed by 1-deoxy-D-xylulose-5-phosphate synthase: CW736_05680.
  Anthraniloyl-CoA <=> 2-Methylquinolin-4-ol. Anthraniloyl-CoA + 2 Malonyl-CoA <=> 2-Methylquinolin-4-ol + 3 CO2 + 3 CoA (R12049, EC 2.3.1.-). Catalysed by acyl carrier protein: CW736_04915, CW736_10855.
  Indoleglycerol phosphate <=> Indole. Indoleglycerol phosphate <=> Indole + D-Glyceraldehyde 3-phosphate (R02340, EC 4.2.1.20). Catalysed by tryptophan synthase alpha chain: CW736_07065; tryptophan synthase beta chain: trpB.
  L-Methionine <=> S-Adenosyl-L-methionine. Orthophosphate + Diphosphate + S-Adenosyl-L-methionine <=> ATP + L-Methionine + H2O (R00177, EC 2.5.1.6). Catalysed by S-adenosylmethionine synthetase: CW736_06295.
  L-Tryptophan <=> Tryptamine. L-Tryptophan <=> Tryptamine + CO2 (R00685, EC 4.1.1.105, 4.1.1.28). Catalysed by aromatic-L-amino-acid/L-tryptophan decarboxylase: CW736_12255.
  L-Serine <=> O-Acetyl-L-serine. L-Serine + Acetyl-CoA <=> O-Acetyl-L-serine + CoA (R00586, EC 2.3.1.30). Catalysed by serine O-acetyltransferase: CW736_00480, CW736_09265.
  Ammonia <=> L-Glutamine. ATP + L-Glutamate + Ammonia <=> ADP + Orthophosphate + L-Glutamine (R00253, EC 6.3.1.2). Catalysed by glutamine synthetase: CW736_00205.
  L-Glutamine <=> Carbamoyl phosphate. 2 ATP + L-Glutamine + HCO3- + H2O <=> 2 ADP + Orthophosphate + L-Glutamate + Carbamoyl phosphate (R00575, EC 6.3.5.5). Catalysed by carbamoyl-phosphate synthase large subunit: CW736_12960; carbamoyl-phosphate synthase small subunit: CW736_07485.
  Canthaxanthin <=> Phoenicoxanthin. Canthaxanthin + 2 Reduced ferredoxin + H+ + Oxygen <=> Phoenicoxanthin + 2 Oxidized ferredoxin + H2O (R07568, EC 1.14.15.24). Catalysed by beta-carotene 3-hydroxylase: CW736_08195.
  Phoenicoxanthin <=> Astaxanthin. Phoenicoxanthin + 2 Reduced ferredoxin + H+ + Oxygen <=> Astaxanthin + 2 Oxidized ferredoxin + H2O (R07572, EC 1.14.15.24). Catalysed by beta-carotene 3-hydroxylase: CW736_08195.
  L-Arogenate <=> L-Phenylalanine. L-Arogenate <=> L-Phenylalanine + H2O + CO2 (R00691, EC 4.2.1.51). Catalysed by prephenate dehydratase: CW736_02555.
  L-Histidine => Hercynine. L-Histidine + 3 S-Adenosyl-L-methionine + H+ <=> Hercynine + 3 S-Adenosyl-L-homocysteine (R01169, EC 2.1.1.44). Catalysed by L-histidine Nalpha-methyltransferase: CW736_06240.
